A KEGG organism pathway
Organism: Chlamydia trachomatis D/UW-3/CX (Prokaryotes > Bacteria > Chlamydiota > Chlamydia)
Genes are placed on KEGG's reference pathway by orthology. The organism may not use every step.

[Reaction sequence 1 (genes listed for only part of it)]
Step 1: L-Aspartate => 4-Phospho-L-aspartate. ATP + L-Aspartate <=> ADP + 4-Phospho-L-aspartate (R00480, EC 2.7.2.4). Catalysed by aspartate kinase: lysC (CT_362).
Step 2: 4-Phospho-L-aspartate => L-Aspartate 4-semialdehyde. L-Aspartate 4-semialdehyde + Orthophosphate + NADP+ <=> 4-Phospho-L-aspartate + NADPH + H+ (R02291, EC 1.2.1.11). Catalysed by aspartate-semialdehyde dehydrogenase: asd (CT_363).
Step 3: L-Aspartate 4-semialdehyde => (2S,4S)-4-Hydroxy-2,3,4,5-tetrahydrodipicolinate. L-Aspartate 4-semialdehyde + Pyruvate <=> (2S,4S)-4-Hydroxy-2,3,4,5-tetrahydrodipicolinate + H2O (R10147, EC 4.3.3.7). Catalysed by 4-hydroxy-tetrahydrodipicolinate synthase: dapA (CT_361).
Step 4: (2S,4S)-4-Hydroxy-2,3,4,5-tetrahydrodipicolinate => 2,3,4,5-Tetrahydrodipicolinate. 2,3,4,5-Tetrahydrodipicolinate + NAD+ + H2O <=> (2S,4S)-4-Hydroxy-2,3,4,5-tetrahydrodipicolinate + NADH + H+ (R04198, EC 1.17.1.8). Catalysed by 4-hydroxy-tetrahydrodipicolinate reductase: dapB (CT_364). Alternatively: 2,3,4,5-Tetrahydrodipicolinate + NADP+ + H2O <=> (2S,4S)-4-Hydroxy-2,3,4,5-tetrahydrodipicolinate + NADPH + H+ (R04199, EC 1.17.1.8). Catalysed by 4-hydroxy-tetrahydrodipicolinate reductase: dapB.
Step 5: 2,3,4,5-Tetrahydrodipicolinate <=> LL-2,6-Diaminoheptanedioate. LL-2,6-Diaminoheptanedioate + 2-Oxoglutarate <=> 2,3,4,5-Tetrahydrodipicolinate + L-Glutamate + H2O (R07613, EC 2.6.1.83). Catalysed by LL-diaminopimelate aminotransferase: aspC (CT_390).
Step 6: LL-2,6-Diaminoheptanedioate <=> meso-2,6-Diaminoheptanedioate (R02735, EC 5.1.1.7). Catalysed by diaminopimelate epimerase: dapF (CT_430).
Step 7: meso-2,6-Diaminoheptanedioate => L-Lysine. Reaction R00451. No gene is listed for this step.

[Further reactions]
* meso-2,6-Diaminoheptanedioate => UDP-N-acetylmuramoyl-L-alanyl-gamma-D-glutamyl-meso-2,6-diaminopimelate. ATP + UDP-N-acetylmuramoyl-L-alanyl-D-glutamate + meso-2,6-Diaminoheptanedioate <=> ADP + Orthophosphate + UDP-N-acetylmuramoyl-L-alanyl-gamma-D-glutamyl-meso-2,6-diaminopimelate (R02788, EC 6.3.2.13). Catalysed by UDP-N-acetylmuramoyl-L-alanyl-D-glutamate--2,6-diaminopimelate ligase: murE (CT_269).
* UDP-N-acetylmuramoyl-L-alanyl-gamma-D-glutamyl-meso-2,6-diaminopimelate => UDP-N-acetylmuramoyl-L-alanyl-D-glutamyl-6-carboxy-L-lysyl-D-alanyl-D-alanine. ATP + UDP-N-acetylmuramoyl-L-alanyl-gamma-D-glutamyl-meso-2,6-diaminopimelate + D-Alanyl-D-alanine <=> ADP + Orthophosphate + UDP-N-acetylmuramoyl-L-alanyl-D-glutamyl-6-carboxy-L-lysyl-D-alanyl-D-alanine (R04617, EC 6.3.2.10). Catalysed by UDP-N-acetylmuramoyl-tripeptide--D-alanyl-D-alanine ligase: murF (CT_756).

Name of this pathway: Lysine biosynthesis - Chlamydia trachomatis D/UW-3/CX
KEGG pathway ctr00300
Class: Metabolism > Amino acid metabolism
